# Cardiolipin Biosynthesis CL(14:0/14:0/16:1(9Z)/18:2(9Z,12Z)) (SMP0198871)

Organism: Homo sapiens
Category: Metabolic

## Reactions among these elements
1. Dihydroxyacetone phosphate + NADH => Glycerol 3-phosphate + NAD; catalyst: Glycerol-3-phosphate dehydrogenase [NAD(+)], cytoplasmic (GPD1)
2. CDP-DG(14:0/14:0) + Glycerol 3-phosphate => PGP(14:0/14:0) + Cytidine monophosphate; catalyst: CDP-diacylglycerol--glycerol-3-phosphate 3-phosphatidyltransferase, mitochondrial
3. Tetradecanoyl-CoA  + Glycerol 3-phosphate => Coenzyme A + LysoPA(14:0/0:0); catalyst: Glycerol-3-phosphate acyltransferase (GPAM), glycerol-3-phosphate acyltransferase
4. LysoPA(14:0/0:0) + Tetradecanoyl-CoA  => Coenzyme A + PA(14:0/14:0); catalyst: 1-Acyl-sn-glycerol-3-phosphate acyltransferase epsilon

## Proteins
Glycerol-3-phosphate dehydrogenase [NAD(+)], cytoplasmic (GPD1, P21695); 1-Acyl-sn-glycerol-3-phosphate acyltransferase epsilon (AGPAT5, Q9NUQ2); Phosphatidate cytidylyltransferase 2 (CDS2, O95674); CDP-diacylglycerol--glycerol-3-phosphate 3-phosphatidyltransferase, mitochondrial (PGS1, Q32NB8); Phosphatidylglycerophosphatase and protein-tyrosine phosphatase 1 (PTPMT1, Q8WUK0); Cardiolipin synthase (CRLS1, Q9UJA2); Glycerol-3-phosphate acyltransferase

## Genes in the diagram
GPAM

## Metabolites
CDP-DG(14:0/14:0); CDP-DG(16:1(9Z)/18:2(9Z,12Z)); CL(14:0/14:0/16:1(9Z)/18:2(9Z,12Z)); Coenzyme A; Cytidine monophosphate; Cytidine triphosphate; Dihydroxyacetone phosphate; Glycerol 3-phosphate; Hydrogen Ion; LysoPA(14:0/0:0); NAD; NADH; PA(14:0/14:0); PG(16:0/16:0); PGP(14:0/14:0); Phosphate; Pyrophosphate; Tetradecanoyl-CoA ; Water

## Summary
Cardiolipin (CL) is an important component of the inner mitochondrial membrane where it constitutes about 20% of the total lipid composition. It is essential for the optimal function of numerous enzymes that are involved in mitochondrial energy metabolism (Wikipedia). Cardiolipin biosynthesis occurs mainly in the mitochondria, but there also exists an alternative synthesis route for CDP-diacylglycerol that takes place in the endoplasmic reticulum. This second route may supplement this pathway. All membrane-localized enzymes are coloured dark green in the image. First, dihydroxyacetone phosphate (or glycerone phosphate) from glycolysis is used by the cytosolic enzyme glycerol-3-phosphate dehydrogenase [NAD(+)] to synthesize sn-glycerol 3-phosphate. Second, the mitochondrial outer membrane enzyme glycerol-3-phosphate acyltransferase esterifies an acyl-group to the sn-1 position of sn-glycerol 3-phosphate to form 1-acyl-sn-glycerol 3-phosphate (lysophosphatidic acid or LPA). Third, the enzyme 1-acyl-sn-glycerol-3-phosphate acyltransferase converts LPA into phosphatidic acid (PA or 1,2-diacyl-sn-glycerol 3-phosphate) by esterifying an acyl-group to the sn-2 position of the glycerol backbone. PA is then transferred to the inner mitochondrial membrane to continue cardiolipin synthesis. Fourth, magnesium-dependent phosphatidate cytidylyltransferase catalyzes the conversion of PA into CDP-diacylglycerol. Fifth, CDP-diacylglycerol--glycerol-3-phosphate 3-phosphatidyltransferase synthesizes phosphatidylglycerophosphate (PGP). Sixth, phosphatidylglycerophosphatase and protein-tyrosine phosphatase dephosphorylates PGP to form phosphatidylglycerol (PG). Last, cardiolipin synthase catalyzes the synthesis of cardiolipin by transferring a phosphatidyl group from a second CDP-diacylglycerol to PG. It requires a divalent metal cation cofactor.

## References
PMID 16678169, PMID 21173190, PMID 22409430, PMID 16460752, PMID 24549054, PMID 7772607, PMID 14702039, PMID 17974005